1261071.4 (emmamglass/bacterialvaginosis_interactions): Pyruvate metabolism
Organism: Gardnerella vaginalis JCP8522
4 reactions and 4 genes.
The model file names no subsystems; reactions are grouped by the subsystem or pathway that their identifiers have in BiGG, VMH, KEGG or MetaCyc, so a group may be only a fragment of its pathway.
Identifiers like gvg:HMPREF0421_20976 are KEGG genes, often of other species, which seem to stand in for this genome's matching genes.

1. NTP:pyruvate O2-phosphotransferase, EC 2.7.1.40
   NTP + Pyruvate ⇌ NDP + Phosphoenolpyruvate + H+  (cytosol)
   Genes: gvg:HMPREF0421_20976

2. Phosphoenolpyruvate Carboxylase, EC 4.1.1.31
   Phosphoenolpyruvate + H2O + CO2 ⇌ Oxaloacetate + Phosphate + H+  (cytosol)
   Genes: gvg:HMPREF0421_20155

3. Pyruvate Formate Lyase, EC 2.3.1.54
   CoA + Pyruvate ⇌ Acetyl-CoA + Formate  (cytosol)
   Genes: gvg:HMPREF0421_20633

4. Glyoxalase Ii, EC 3.1.2.6
   (R)-S-Lactoylglutathione + H2O ⇌ D-Lactate + GSH + H+  (cytosol)
   Genes: ptt:VY86_02615